Amino sugar and nucleotide sugar metabolism in an organism or community that the file does not name
Subsystem of Model Exported from COBRA Toolbox (jzavorskas/GCB_Diatom), a genome-scale metabolic model of an organism or community that the file does not name. It holds 40 reactions and 16 genes.

1. N-acetyl-D-glucosamine 2-epimerase, EC 2.7.1.59, 5.1.3.8
   N-Acetyl-D-glucosamine ⇌ N-Acetyl-D-mannosamine  (vegetative cytoplasm)
   Genes: A3776_RS07060

2. UDP-N-acetyl-D-glucosamine 2-epimerase, EC 3.2.1.183, 5.1.3.14
   H2O + UDP-N-acetylglucosamine ⇌ UDP + N-Acetyl-D-mannosamine  (vegetative cytoplasm)
   Genes: A3776_RS02675

3. UDP-D-glucuronate carboxy-lyase (UDP-D-xylose-forming), EC 4.1.1.35
   H+ + UDPglucuronate ⇌ CO2 + UDP-xylose  (vegetative cytoplasm)
   Genes: A3776_RS10610

4. UDPglucuronate 4-epimerase, EC 5.1.3.6
   UDPglucuronate ⇌ UDPgalacturonate  (vegetative cytoplasm)
   Genes: A3776_RS06560

5. D-Glucosamine 1-phosphate 1,6-phosphomutase, EC 5.4.2.10
   D-Glucosamine1-phosphate ⇌ D-Glucosamine phosphate  (vegetative cytoplasm)
   Genes: A3776_RS10170

6. D-glucosamine-6-phosphate aminohydrolase (ketol isomerizing), EC 3.5.99.6
   H2O + D-Glucosamine phosphate → NH3 + D-fructose-6-phosphate  (vegetative cytoplasm)
   Genes: A3776_RS14950

7. CDPglucose 4,6-hydro-lyase, EC 4.2.1.45
   CDP-glucose → H2O + CDP-4-dehydro-6-deoxy-D-glucose  (vegetative cytoplasm)
   Genes: A3776_RS07155

8. Acetyl-CoA:D-glucosamine-1-phosphate N-acetyltransferase, EC 2.3.1.157
   Acetyl-CoA + D-Glucosamine1-phosphate → CoA + H+ + N-Acetyl-D-glucosamine1-phosphate  (vegetative cytoplasm)
   Genes: A3776_RS12705

9. UTP:N-acetyl-alpha-D-glucosamine-1-phosphate uridylyltransferase, EC 2.7.7.23
   UTP + N-Acetyl-D-glucosamine1-phosphate → PPi + UDP-N-acetylglucosamine  (vegetative cytoplasm)
   Genes: A3776_RS12705

10. UDP-N-acetyl-D-glucosamine 2-epimerase, EC 5.1.3.14
   UDP-N-acetylglucosamine ⇌ UDP-N-acetyl-D-mannosamine  (vegetative cytoplasm)
   Genes: A3776_RS02675

11. UDP-N-acetyl-D-glucosamine:NAD+ 6-oxidoreductase, EC 1.1.1.136
   H2O + 2 NAD + UDP-N-acetylglucosamine ⇌ 2 NADH + 3 H+ + UDP-N-acetyl-D-glucosaminouronate  (vegetative cytoplasm)
   Genes: A3776_RS05160

12. Phosphoenolpyruvate:UDP-N-acetyl-D-glucosamine 1-carboxyvinyl-transferase, EC 2.5.1.7
   UDP-N-acetylglucosamine + Phosphoenolpyruvate → Phosphate + UDP-N-acetylglucosamine enolpyruvate  (vegetative cytoplasm)
   Genes: A3776_RS13355

13. UDP-N-acetylmuramate:NADP+ oxidoreductase, EC 1.1.1.158, 1.3.1.98
   NADPH + H+ + UDP-N-acetylglucosamine enolpyruvate → NADP + UDP-MurNAc  (vegetative cytoplasm)
   Genes: A3776_RS22195

14. UDP-6-sulfo-6-deoxyglucose sulfohydrolase, EC 3.13.1.1
   UDP-glucose + Sulfite → H2O + UDP-6-sulfoquinovose  (vegetative cytoplasm)
   Genes: A3776_RS10470

15. N-acetylmuramate 6-phosphate hydro-lyase (N-acetyl-D-glucosamine 6-phosphate forming), EC 4.2.1.126
   H2O + MurNAc 6-phosphate ⇌ D-Lactate + N-Acetyl-D-glucosamine 6-phosphate  (vegetative cytoplasm)
   Genes: A3776_RS17665

16. N-acetylmuramate 6-phosphate hydro-lyase (N-acetyl-D-glucosamine 6-phosphate forming), EC 4.2.1.126
   H2O + 2-acetamido-3-O-[(1R)-1-carboxylatoethyl]-2-deoxy-6-O-phosphonato-beta-D-glucopyranose ⇌ D-Lactate + N-Acetyl-D-glucosamine 6-phosphate  (vegetative cytoplasm)
   Genes: A3776_RS17665

17. acetyl-CoA:UDP-2-acetamido-3-amino-2,3-dideoxy-alpha-D-glucuronate 3-N-acetyltransferase, EC 2.3.1.201
   Acetyl-CoA + (2S,3S,4R,5R,6R)-5-(acetylamino)-4-ammonio-6-({[({[(2R,3S,4R,5R)-5-(2,4-dioxo-3,4-dihydropyrimidin-1(2H)-yl)-3,4-dihydroxytetrahydrofuran-2-yl]methoxy}phosphinato)oxy]phosphinato}oxy)-3-hydroxytetrahydro-2H-pyran-2-carboxylate → CoA + H+ + UDP-2,3-diacetamido-2,3-dideoxy-alpha-D-glucuronate  (vegetative cytoplasm)
   Genes: A3776_RS05170

18. 2,3-diacetamido-2,3-dideoxy-alpha-D-glucuronate 2-epimerase, EC 5.1.3.23
   UDP-2,3-diacetamido-2,3-dideoxy-alpha-D-glucuronate ⇌ UDP-2,3-diacetamido-2,3-dideoxy-alpha-D-mannuronate  (vegetative cytoplasm)
   Genes: A3776_RS05265

19. N-acetyl-D-glucosamine 2-epimerase, EC 2.7.1.59, 5.1.3.8
   N-Acetyl-D-glucosamine ⇌ N-Acetyl-D-mannosamine  (heterocyst cytoplasm)
   Genes: A3776_RS07060

20. UDP-N-acetyl-D-glucosamine 2-epimerase, EC 3.2.1.183, 5.1.3.14
   H2O + UDP-N-acetylglucosamine ⇌ UDP + N-Acetyl-D-mannosamine  (heterocyst cytoplasm)
   Genes: A3776_RS02675

21. UDP-D-glucuronate carboxy-lyase (UDP-D-xylose-forming), EC 4.1.1.35
   H+ + UDPglucuronate ⇌ CO2 + UDP-xylose  (heterocyst cytoplasm)
   Genes: A3776_RS10610

22. UDPglucuronate 4-epimerase, EC 5.1.3.6
   UDPglucuronate ⇌ UDPgalacturonate  (heterocyst cytoplasm)
   Genes: A3776_RS06560

23. D-Glucosamine 1-phosphate 1,6-phosphomutase, EC 5.4.2.10
   D-Glucosamine1-phosphate ⇌ D-Glucosamine phosphate  (heterocyst cytoplasm)
   Genes: A3776_RS10170

24. D-glucosamine-6-phosphate aminohydrolase (ketol isomerizing), EC 3.5.99.6
   H2O + D-Glucosamine phosphate → D-fructose-6-phosphate + NH3  (heterocyst cytoplasm)
   Genes: A3776_RS14950

25. CDPglucose 4,6-hydro-lyase, EC 4.2.1.45
   CDP-glucose → H2O + CDP-4-dehydro-6-deoxy-D-glucose  (heterocyst cytoplasm)
   Genes: A3776_RS07155

26. Acetyl-CoA:D-glucosamine-1-phosphate N-acetyltransferase, EC 2.3.1.157
   Acetyl-CoA + D-Glucosamine1-phosphate → H+ + CoA + N-Acetyl-D-glucosamine1-phosphate  (heterocyst cytoplasm)
   Genes: A3776_RS12705

27. UTP:N-acetyl-alpha-D-glucosamine-1-phosphate uridylyltransferase, EC 2.7.7.23
   UTP + N-Acetyl-D-glucosamine1-phosphate → PPi + UDP-N-acetylglucosamine  (heterocyst cytoplasm)
   Genes: A3776_RS12705

28. UDP-N-acetyl-D-glucosamine 2-epimerase, EC 5.1.3.14
   UDP-N-acetylglucosamine ⇌ UDP-N-acetyl-D-mannosamine  (heterocyst cytoplasm)
   Genes: A3776_RS02675

29. UDP-N-acetyl-D-glucosamine:NAD+ 6-oxidoreductase, EC 1.1.1.136
   H2O + 2 NAD + UDP-N-acetylglucosamine ⇌ 3 H+ + 2 NADH + UDP-N-acetyl-D-glucosaminouronate  (heterocyst cytoplasm)
   Genes: A3776_RS05160

30. Phosphoenolpyruvate:UDP-N-acetyl-D-glucosamine 1-carboxyvinyl-transferase, EC 2.5.1.7
   Phosphoenolpyruvate + UDP-N-acetylglucosamine → Phosphate + UDP-N-acetylglucosamine enolpyruvate  (heterocyst cytoplasm)
   Genes: A3776_RS13355

31. UDP-N-acetylmuramate:NADP+ oxidoreductase, EC 1.1.1.158, 1.3.1.98
   H+ + NADPH + UDP-N-acetylglucosamine enolpyruvate → NADP + UDP-MurNAc  (heterocyst cytoplasm)
   Genes: A3776_RS22195

32. UDP-6-sulfo-6-deoxyglucose sulfohydrolase, EC 3.13.1.1
   UDP-glucose + Sulfite → H2O + UDP-6-sulfoquinovose  (heterocyst cytoplasm)
   Genes: A3776_RS10470

33. N-acetylmuramate 6-phosphate hydro-lyase (N-acetyl-D-glucosamine 6-phosphate forming), EC 4.2.1.126
   H2O + MurNAc 6-phosphate ⇌ D-Lactate + N-Acetyl-D-glucosamine 6-phosphate  (heterocyst cytoplasm)
   Genes: A3776_RS17665

34. N-acetylmuramate 6-phosphate hydro-lyase (N-acetyl-D-glucosamine 6-phosphate forming), EC 4.2.1.126
   H2O + 2-acetamido-3-O-[(1R)-1-carboxylatoethyl]-2-deoxy-6-O-phosphonato-beta-D-glucopyranose ⇌ D-Lactate + N-Acetyl-D-glucosamine 6-phosphate  (heterocyst cytoplasm)
   Genes: A3776_RS17665

35. acetyl-CoA:UDP-2-acetamido-3-amino-2,3-dideoxy-alpha-D-glucuronate 3-N-acetyltransferase, EC 2.3.1.201
   Acetyl-CoA + (2S,3S,4R,5R,6R)-5-(acetylamino)-4-ammonio-6-({[({[(2R,3S,4R,5R)-5-(2,4-dioxo-3,4-dihydropyrimidin-1(2H)-yl)-3,4-dihydroxytetrahydrofuran-2-yl]methoxy}phosphinato)oxy]phosphinato}oxy)-3-hydroxytetrahydro-2H-pyran-2-carboxylate → H+ + CoA + UDP-2,3-diacetamido-2,3-dideoxy-alpha-D-glucuronate  (heterocyst cytoplasm)
   Genes: A3776_RS05170

36. 2,3-diacetamido-2,3-dideoxy-alpha-D-glucuronate 2-epimerase, EC 5.1.3.23
   UDP-2,3-diacetamido-2,3-dideoxy-alpha-D-glucuronate ⇌ UDP-2,3-diacetamido-2,3-dideoxy-alpha-D-mannuronate  (heterocyst cytoplasm)
   Genes: A3776_RS05265

37. rxn07474, EC 2.6.1.87, 2.6.1.92
   L-Glutamate + UDP-L-Ara4O ⇌ 2-Oxoglutarate + UDP-L-Ara4N  (vegetative cytoplasm)
   Genes: A3776_RS05230

38. UDP-4-amino-4,6-dideoxy-N-acetyl-beta-L-altrosamine:2-oxoglutarate aminotransferase, EC 2.6.1.92
   2-Oxoglutarate + UDP-2-acetamido-4-amino-2,4,6-trideoxy-beta-L-altrose ⇌ L-Glutamate + UDP-2-acetamido-2,6-dideoxy-beta-L-arabino-4-hexulose  (vegetative cytoplasm)
   Genes: A3776_RS05230

39. rxn07474, EC 2.6.1.87, 2.6.1.92
   L-Glutamate + UDP-L-Ara4O ⇌ 2-Oxoglutarate + UDP-L-Ara4N  (heterocyst cytoplasm)
   Genes: A3776_RS05230

40. UDP-4-amino-4,6-dideoxy-N-acetyl-beta-L-altrosamine:2-oxoglutarate aminotransferase, EC 2.6.1.92
   2-Oxoglutarate + UDP-2-acetamido-4-amino-2,4,6-trideoxy-beta-L-altrose ⇌ L-Glutamate + UDP-2-acetamido-2,6-dideoxy-beta-L-arabino-4-hexulose  (heterocyst cytoplasm)
   Genes: A3776_RS05230